KBase model GCF_000092925.1: Pentose and glucuronate interconversions
Organism: Ancylobacter novellus DSM 506
9 reactions and 11 genes.
The model file names no subsystems; reactions are grouped by the subsystem or pathway that their identifiers have in BiGG, VMH, KEGG or MetaCyc, so a group may be only a fragment of its pathway.

reaction | equation | compartment | EC | gene rule | PMID
rxn01385_c0: Xylitol:NAD+ 2-oxidoreductase (D-xylulose-forming) | NAD + Xylitol <=> NADH + H+ + D-Lyxulose | cytosol | 1.1.1.9 | SNOV_RS04230 | -
rxn01199_c0: ATP:D-xylulose 5-phosphotransferase | ATP + D-Lyxulose <=> ADP + H+ + D-Xylulose5-phosphate | cytosol | 2.7.1.17 | SNOV_RS18530 and SNOV_RS12690 | -
rxn01044_c0: D-xylose aldose-ketose-isomerase | Xylose <=> D-Lyxulose | cytosol | 5.3.1.5 | SNOV_RS12685 | -
rxn00213_c0: UTP:alpha-D-glucose-1-phosphate uridylyltransferase | UTP + Glucose-1-phosphate <=> PPi + UDP-glucose | cytosol | 2.7.7.9 | SNOV_RS13530 | -
rxn00196_c0: 2,5-dioxopentanoate:NADP+ 5-oxidoreductase | H2O + NADP + 2,5-Dioxopentanoate => NADPH + 2-Oxoglutarate + 2 H+ | cytosol | 1.2.1.26, 1.2.1.3 | SNOV_RS14405 and SNOV_RS04035 | -
rxn01775_c0: D-Mannonate:NAD+ 5-oxidoreductase | NAD + D-Mannonate <=> NADH + H+ + D-Fructuronate | cytosol | 1.1.1.57 | SNOV_RS21360 | -
rxn03885_c0: D-mannonate hydro-lyase | D-Mannonate => H2O + 2-keto-3-deoxygluconate | cytosol | 4.2.1.8 | SNOV_RS21365 | -
rxn01383_c0: Ribitol:NAD+ 2-oxidoreductase | NAD + Ribitol <=> NADH + H+ + D-Ribulose | cytosol | 1.1.1.56 | SNOV_RS04185 | -
rxn01114_c0: ATP:D-ribulose 5-phosphotransferase | ATP + D-Ribulose <=> ADP + H+ + D-Ribulose5-phosphate | cytosol | 2.7.1.16, 2.7.1.47 | SNOV_RS04190 | -